One subsystem of iCH360red (marco-corrao/iCH360), a genome-scale metabolic model of Escherichia coli str. K-12 substr. MG1655: 23 reactions and 42 genes.
The model file names no subsystems; reactions are grouped by the subsystem or pathway that their identifiers have in BiGG, VMH, KEGG or MetaCyc, so a group may be only a fragment of its pathway.

1. 2-oxoglutarate reversible transport via symport (periplasm)
   2-Oxoglutarate [periplasm] + H+ [periplasm] <-> 2-Oxoglutarate [cytosol] + H+ [cytosol]
   Genes: kgtP
   Rhea 29011, 29013; MetaNetX MNXR95661

2. D-xylose transport in via proton symport (periplasm)
   H+ [periplasm] + D-Xylose [periplasm] -> H+ [cytosol] + D-Xylose [cytosol]
   Genes: xylE
   Rhea 28959, 28960; MetaNetX MNXR105271

3. Pyruvate reversible transport via proton symport (periplasm)
   H+ [periplasm] + Pyruvate [periplasm] <-> H+ [cytosol] + Pyruvate [cytosol]
   Genes: btsT or cstA
   MetaNetX MNXR103385

4. CO2 transporter via diffusion (periplasm)
   CO2 [periplasm] <-> CO2 [cytosol]
   Genes: none (spontaneous)
   MetaNetX MNXR96810

5. Fumarate transport via proton symport (2 H) (periplasm)
   Fumarate [periplasm] + 2 H+ [periplasm] -> Fumarate [cytosol] + 2 H+ [cytosol]
   Genes: dctA or dauA
   Rhea 29332, 29334; MetaNetX MNXR153630

6. Acetaldehyde reversible transport (periplasm)
   Acetaldehyde [periplasm] <-> Acetaldehyde [cytosol]
   Genes: none (spontaneous)
   MetaNetX MNXR95212

7. Acetate reversible transport via proton symport (periplasm)
   Acetate [periplasm] + H+ [periplasm] <-> Acetate [cytosol] + H+ [cytosol]
   Genes: satP
   MetaNetX MNXR95429

8. Malate transport via proton symport (2 H) (periplasm)
   2 H+ [periplasm] + L-Malate [periplasm] -> 2 H+ [cytosol] + L-Malate [cytosol]
   Genes: dctA
   Rhea 29341, 29340; MetaNetX MNXR101370

9. D-ribose transport via ABC system (periplasm), EC 3.6.3.17
   ATP [cytosol] + H2O [cytosol] + D-Ribose [periplasm] -> ADP [cytosol] + H+ [cytosol] + Phosphate [cytosol] + D-Ribose [cytosol]
   Genes: (rbsA and rbsC and rbsB and rbsD) or (alsA and alsC and alsB and rbsD) or (yjfF and ytfR and ytfT and ytfQ and rbsD)
   Rhea 29904, 29905; KEGG R08247; MetaNetX MNXR146302

10. D-glycerate transport via proton symport, reversible (periplasm)
   (R)-Glycerate [periplasm] + H+ [periplasm] <-> (R)-Glycerate [cytosol] + H+ [cytosol]
   Genes: gudP or garP
   MetaNetX MNXR145092

11. Glycerol transport via channel (periplasm)
   Glycerol [cytosol] <-> Glycerol [periplasm]
   Genes: glpF (can also be spontaneous)
   Rhea 29676, 29678; MetaNetX MNXR100343

12. H2O transport via diffusion (periplasm)
   H2O [periplasm] <-> H2O [cytosol]
   Genes: aqpZ (can also be spontaneous)
   Rhea 29668, 29669; MetaNetX MNXR98641

13. L-glutamine transport via ABC system (periplasm), EC 3.6.3.21
   ATP [cytosol] + L-Glutamine [periplasm] + H2O [cytosol] -> ADP [cytosol] + L-Glutamine [cytosol] + H+ [cytosol] + Phosphate [cytosol]
   Genes: glnQ and glnP and glnH
   Rhea 29895, 29897; MetaNetX MNXR100258

14. L-glutamate transport via proton symport, reversible (periplasm)
   L-Glutamate [periplasm] + H+ [periplasm] <-> L-Glutamate [cytosol] + H+ [cytosol]
   Genes: gltP
   MetaNetX MNXR100300

15. D-gluconate transport via proton symport, reversible (periplasm)
   D-Gluconate [periplasm] + H+ [periplasm] <-> D-Gluconate [cytosol] + H+ [cytosol]
   Genes: gntP or gntT or gntU or idnT
   Rhea 28834, 28831; MetaNetX MNXR100209

16. D-glucose transport via PEP:Pyr PTS (periplasm)
   D-Glucose [periplasm] + Phosphoenolpyruvate [cytosol] -> D-Glucose 6-phosphate [cytosol] + Pyruvate [cytosol]
   Genes: (bglF and ptsI and ptsH) or (manZ and manY and manX and ptsI and ptsH) or (ptsG and crr and ptsI and ptsH)
   MetaNetX MNXR188131

17. D-lactate transport via proton symport (periplasm)
   H+ [periplasm] + D-Lactate [periplasm] <-> H+ [cytosol] + D-Lactate [cytosol]
   Genes: glcA or lldP
   MetaNetX MNXR97838

18. Fructose transport via PEP:Pyr PTS (f6p generating) (periplasm)
   D-Fructose [periplasm] + Phosphoenolpyruvate [cytosol] -> D-Fructose 6-phosphate [cytosol] + Pyruvate [cytosol]
   Genes: manZ and manY and manX and ptsI and ptsH
   KEGG R02630; MetaNetX MNXR182405

19. Ethanol reversible transport via diffusion (periplasm)
   Ethanol [periplasm] <-> Ethanol [cytosol]
   Genes: none (spontaneous)
   Rhea 35269, 35267; MetaNetX MNXR97980

20. Succinate transport via proton symport (2 H) (periplasm)
   2 H+ [periplasm] + Succinate [periplasm] -> 2 H+ [cytosol] + Succinate [cytosol]
   Genes: dauA or satP or dctA
   Rhea 29305, 29306; MetaNetX MNXR104620

21. Succinate transport via diffusion in (periplasm)
   Succinate [cytosol] -> Succinate [periplasm]
   Genes: dauA or satP or dctA

22. Formate transport via diffusion (cytoplasm to periplasm)
   Formate [cytosol] -> Formate [periplasm]
   Genes: focA or focB
   Rhea 29681, 29680; MetaNetX MNXR99620

23. Formate transport via proton symport (uptake only, periplasm)
   Formate [periplasm] + H+ [periplasm] -> Formate [cytosol] + H+ [cytosol]
   Genes: focA or focB
   MetaNetX MNXR99621

Genes: dauA, satP, dctA, kgtP, xylE, btsT, cstA, focA, focB, rbsA, rbsC, rbsB, rbsD, alsA, alsC, alsB, yjfF, ytfR, ytfT, ytfQ, gudP, garP, glpF, aqpZ, glnQ, glnP, glnH, gltP, gntP, gntT, gntU, idnT, bglF, ptsI, ptsH, manZ, manY, manX, ptsG, crr, glcA, lldP

Subsystem: Transport, Inner Membrane